# Taurine and hypotaurine metabolism - Nostoc sp. UHCC 0702
KEGG pathway nosu00430
Organism: Nostoc sp. UHCC 0702 (Prokaryotes > Bacteria > Cyanobacteriota > Nostoc)
Projected from a reference pathway through KEGG orthologs, so not all of it need apply to this organism.
Only part of this genome's gene assignments is listed here.
Class: Metabolism > Metabolism of other amino acids

## Reactions
* Taurine => 5-L-Glutamyl-taurine. (5-L-Glutamyl)-peptide + Taurine <=> Peptide + 5-L-Glutamyl-taurine (R01687, EC 2.3.2.2). Catalysed by gamma-glutamyltranspeptidase / glutathione hydrolase: ggt (JYQ62_25180).
* L-Alanine <=> Pyruvate. L-Alanine + NAD+ + H2O <=> Pyruvate + Ammonia + NADH + H+ (R00396, EC 1.4.1.1). Catalysed by alanine dehydrogenase: ald (JYQ62_03745).
